Exchange and demand reactions in Lentilactobacillus curieae
Subsystem of Lactobacillus curieae CCTCC M 2011381 (Tjmoutinho/Lactobacillus), a genome-scale metabolic model of Lentilactobacillus curieae. It holds 99 reactions.

Boundary reactions, extracellular, both ways: H+; L-methionine R-oxide; Pb; Glycine; L-alanylglycine; ala-L-Thr-L; ala-L-glu-L; Salicin; Cd2+; GLUM; D-Fructose; Glycerol-3-phosphate; H2O; L-Glutamate; Na+; Cu2+; L-Arabinose; D-Mannitol; Cys-Gly; GLCN; NH3; L-Arginine; Ornithine; Ni2+; Maltose; Nicotinamide ribonucleotide; Glycerol; Gly-Met; Phosphate; L-Methionine; Zn2+; ala-L-asp-L; D-Glucose; Sucrose; Dulcose; Gly-Phe; D-Serine; L-Serine; Xylose; D-Methionine; N-Acetyl-D-glucosamine; Butyro-betaine; Gly-Cys; Ursin; XAN; Gly-Gln; Allantoin; Riboflavin; Sorbitol; D-Alanine; Galactose; Cytosine; Mg; L-Malate; D-Mannose; Thiamin; L-Lysine; BET; Gly-Tyr; fe3; Mn2+; Co2+; ARSENOBETAINE; L-Methionine S-oxide; 2-Oxoglutarate; Hg2+; Ala-Leu; gly-asp-L; TRHL; HYXN; crotonobetaine; gly-pro-L; Gly-Leu; BIOT; O2; gly-glu-L; Ala-Gln; Uracil; L-Glutamine; met-L-ala-L; gly-asn-L; K+; Ala-His; CO2; L-Isoleucine; Sulfate; Heme; Folate; Cl-; L-Valine; 4-Hydroxybenzoate; L-Tryptophan; PAN; Cobinamide; Ca2+; ocdca; Spermidine; Menaquinone 7.
Boundary reactions, cytosol, both ways: Biomass.